Idiomarina_loihiensis_L2TR_SEED_model (yw595/SEED): Formaldehyde assimilation: Ribulose monophosphate pathway
Organism: Idiomarina loihiensis L2TR
4 reactions and 3 genes.

- beta-D-Glucose 6-phosphate <=> D-fructose-6-phosphate in the cytosol. beta-D-Glucose 6-phosphate ketol-isomerase (EC 5.3.1.9), encoded by peg.883.
- D-glucose-6-phosphate <=> D-fructose-6-phosphate in the cytosol. D-Glucose-6-phosphate ketol-isomerase (EC 5.3.1.9), encoded by peg.883.
- L-Glutamine + D-fructose-6-phosphate <=> L-Glutamate + D-Glucosamine phosphate in the cytosol. L-Glutamine:D-fructose-6-phosphate aminotransferase (hexose (EC 2.6.1.16), encoded by peg.2603.
- D-fructose-1,6-bisphosphate <=> Glycerone-phosphate + Glyceraldehyde3-phosphate in the cytosol. D-Fructose-1,6-bisphosphate D-glyceraldehyde-3-phosphate-lyase (EC 4.1.2.13), encoded by peg.2198.